Valine, leucine, and isoleucine metabolism in Streptococcus agalactiae LMG 15095
Subsystem of AGORA2 Streptococcus agalactiae LMG 15095, a genome-scale metabolic model of Streptococcus agalactiae LMG 15095, version 2.01. It holds 12 reactions and 6 genes.

1. acetolactate synthase (ACLS), EC 2.2.1.6
   proton + 2 Pyruvate => (S)-2-Acetolactate + Carbon dioxide  (cytosol)
   Genes: WP_000140341.1

2. pyruvatethiamin diphosphate acetaldehydetransferase (ACLS_a), EC 2.2.1.6
   proton + Pyruvate + Thiamine diphosphate => Carbon dioxide + Hydroxy ethyl Thiamin diphosphate  (cytosol)
   Genes: SAG0091_RS114060 or WP_000140341.1

3. 3 hydroxyisobutyrate dehydrogenase (HIBD), EC 1.1.1.31
   3-hydroxy-2-methylpropanoate + Nicotinamide adenine dinucleotide => 2-methyl-3-oxopropanoate + proton + Nicotinamide adenine dinucleotide - reduced  (cytosol)
   Genes: SAG0091_RS111550

4. Isoleucine Transaminase (ILETA), EC 2.6.1.42
   2-Oxoglutarate + L-isoleucine <=> 3-methyl-2-oxopentanoate + L-glutamate  (cytosol)
   Genes: 1154824.3.483_18.peg

5. 2-oxoisovalerate dehydrogenase (acylating; 3-methyl-2-oxopentanoate) (OIVD3), EC 1.2.1.25
   3-methyl-2-oxopentanoate + Coenzyme A + Nicotinamide adenine dinucleotide => 2-methylbutanoyl-CoA(4-) + Carbon dioxide + Nicotinamide adenine dinucleotide - reduced  (cytosol)

6. Leucine Transaminase (LEUTA), EC 2.6.1.42, 2.6.1.6, 2.6.1.67
   2-Oxoglutarate + L-leucine <=> 4-methyl-2-oxopentanoate + L-glutamate  (cytosol)
   Genes: 1154824.3.483_18.peg

7. 2-oxoisovalerate dehydrogenase (acylating; 4-methyl-2-oxopentaoate) (OIVD1r), EC 1.2.1.25
   4-methyl-2-oxopentanoate + Coenzyme A + Nicotinamide adenine dinucleotide <=> Carbon dioxide + Isovaleryl-CoA + Nicotinamide adenine dinucleotide - reduced  (cytosol)

8. Valine Transaminase (VALTA), EC 2.6.1.42, 2.6.1.6
   2-Oxoglutarate + L-valine <=> 3-methyl-2-oxobutanoate + L-glutamate  (cytosol)
   Genes: 1154824.3.483_18.peg

9. ketol-acid reductoisomerase (2-Acetolactate) (KARA2), EC 1.1.1.86
   (S)-2-Aceto-2-hydroxybutanoate + proton + Nicotinamide adenine dinucleotide phosphate - reduced <=> (R)-2,3-Dihydroxy-3-methylpentanoate + Nicotinamide adenine dinucleotide phosphate  (cytosol)

10. Dihydroxy-acid dehydratase (2,3-dihydroxy-3-methylpentanoate) (DHAD2), EC 4.2.1.9
   (R)-2,3-Dihydroxy-3-methylpentanoate => 3-methyl-2-oxopentanoate + Water  (cytosol)

11. 2-Methylacetyl-CoA thiolase (MACCOAT), EC 2.3.1.16
   2-methylacetoacetyl-CoA(4-) + Coenzyme A => Acetyl-CoA + Propanoyl-CoA  (cytosol)
   Genes: SAG0091_RS112265

12. (2R,3S)-2-methylmalyl-CoA hydro-lyase (2-methylfumaryl-CoA-forming) (MMCOAHL)
   L-erythro-3-Methylmalyl-CoA <=> Water + proton + Mesaconyl-CoA  (cytosol)
   Genes: WP_000667370.1

Genes: WP_000140341.1, SAG0091_RS114060, SAG0091_RS111550, 1154824.3.483_18.peg, SAG0091_RS112265, WP_000667370.1